Path2Models BMID000000141271: Riboflavin metabolism
Organism: Mycoplasma bovis (strain ATCC 25523 / PG45)
3 reactions and 1 gene.
The model assigns no subsystems; reactions are grouped by the KEGG pathway of their KEGG reaction, so a group may be only a fragment of its pathway. Arrows are two-way because the pipeline did not curate directions.

1. ATP:FMN adenylyltransferase, EC 2.7.7.2
   H(+) + ATP + flavin mononucleotide <=> diphosphate(3-) + FAD  (intracellular)
   Genes: MBOVPG45_RS02930 [MBOVPG45_0592]
   KEGG R00161

2. ATP:riboflavin 5'-phosphotransferase, EC 2.7.1.26
   H(+) + flavin mononucleotide + ADP <=> riboflavin + ATP  (intracellular)
   Genes: MBOVPG45_RS02930 [MBOVPG45_0592]
   KEGG R00549

3. CTP:riboflavin 5'-phosphotransferase, EC 2.7.1.161
   H(+) + CDP + flavin mononucleotide <=> riboflavin + CTP(3-)  (intracellular)
   Genes: MBOVPG45_RS02930 [MBOVPG45_0592]
   KEGG R08574